Pathway: Nitrogen cycle - Mycolicibacterium smegmatis MC2 155
KEGG pathway msg01310
Organism: Mycolicibacterium smegmatis MC2 155 (Prokaryotes > Bacteria > Actinomycetota > Mycolicibacterium)
Genes are placed on KEGG's reference pathway by orthology. The organism may not use every step.
Class: Pathway map

Dissimilatory nitrate reduction, nitrate => ammonia (module M00530, complete in this genome):
(1) Nitrate => Nitrite. Nitrite + Acceptor + H2O <=> Nitrate + Reduced acceptor (R00798, EC 1.7.99.-). Catalysed by nitrate reductase / nitrite oxidoreductase, alpha subunit: narG (MSMEI_5008); nitrate reductase / nitrite oxidoreductase, beta subunit: narH (MSMEI_5007); nitrate reductase gamma subunit: narX (MSMEI_5005). Alternatively: Nitrate + Hydroquinone <=> Nitrite + Quinone + H2O (R09497, EC 1.7.5.1). Catalysed by nitrate reductase / nitrite oxidoreductase, alpha subunit: narG; nitrate reductase / nitrite oxidoreductase, beta subunit: narH; nitrate reductase gamma subunit: narX.
(2) Nitrite => Ammonia. Ammonia + 3 NAD+ + 2 H2O <=> Nitrite + 3 NADH + 3 H+ (R00787, EC 1.7.1.15). Catalysed by nitrite reductase (NADH) large subunit: nirB (MSMEI_0416); nitrite reductase (NADH) small subunit: nirD (MSMEI_0417).

Modules complete in this genome:
* Dissimilatory nitrate reduction, nitrate => ammonia (M00530)
